A KEGG organism pathway
Organism: Helicobacter pylori 35A (Prokaryotes > Bacteria > Campylobacterota > Helicobacter)
Derived from the reference map by orthology, which does not show that the pathway is active here.

[Reactions]
  L-Leucine <=> 4-Methyl-2-oxopentanoate. L-Leucine + 2-Oxoglutarate <=> 4-Methyl-2-oxopentanoate + L-Glutamate (R01090, EC 2.6.1.42). Catalysed by branched-chain amino acid aminotransferase: ilvE (HMPREF4655_20064).
  Acetyl-CoA <=> Acetoacetyl-CoA. 2 Acetyl-CoA <=> CoA + Acetoacetyl-CoA (R00238, EC 2.3.1.9). Catalysed by acetyl-CoA C-acetyltransferase: HMPREF4655_20912.
  Acetoacetate <=> Acetoacetyl-CoA. Succinyl-CoA + Acetoacetate <=> Succinate + Acetoacetyl-CoA (R00410, EC 2.8.3.5). Catalysed by 3-oxoacid CoA-transferase subunit A: HMPREF4655_20911; 3-oxoacid CoA-transferase subunit B: HMPREF4655_20910.
  L-Valine <=> 3-Methyl-2-oxobutanoic acid. L-Valine + 2-Oxoglutarate <=> 3-Methyl-2-oxobutanoic acid + L-Glutamate (R01214, EC 2.6.1.42). Catalysed by branched-chain amino acid aminotransferase: ilvE.
  L-Isoleucine <=> (S)-3-Methyl-2-oxopentanoic acid. L-Isoleucine + 2-Oxoglutarate <=> (S)-3-Methyl-2-oxopentanoic acid + L-Glutamate (R02199, EC 2.6.1.42). Catalysed by branched-chain amino acid aminotransferase: ilvE.

Name of this pathway: Valine, leucine and isoleucine degradation - Helicobacter pylori 35A
KEGG pathway hpo00280
Class: Metabolism > Amino acid metabolism
